One subsystem of Shigella flexneri 2a str. 2457T_GCF_000007405.1.seed (wupeng1998/PEAR), a genome-scale metabolic model of Shigella flexneri 2a str. 2457T: 19 reactions and 18 genes.
The model file names no subsystems; reactions are grouped by the subsystem or pathway that their identifiers have in BiGG, VMH, KEGG or MetaCyc, so a group may be only a fragment of its pathway.

1. phosphoenolpyruvate:D-arabinose-5-phosphate C-(1-carboxyvinyl)transferase (phosphate-hydrolysing, 2-carboxy-2-oxoethyl-forming), EC 2.5.1.55, 4.1.2.16
   H2O + Phosphoenolpyruvate + D-Arabinose5-phosphate => Phosphate + 3-Deoxy-D-manno-octulosonate8-phosphate  (cytosol)
   Genes: WP_000811065.1

2. 3-Deoxy-D-manno-octulosonate-8-phosphate 8-phosphohydrolase, EC 3.1.3.45
   H2O + 3-Deoxy-D-manno-octulosonate8-phosphate => Phosphate + KDO  (cytosol)
   Genes: WP_000030016.1

3. CTP:3-deoxy-D-manno-octulosonate cytidylyltransferase, EC 2.7.7.38
   CTP + KDO => PPi + H+ + CMP-KDO  (cytosol)
   Genes: WP_000011599.1

4. CMP-3-deoxy-D-manno-oct-2-ulosonate:(KDO)-lipid IVA 3-deoxy-D-manno-oct-2-ulosonate transferase, EC 2.4.99.13
   CMP-KDO + KDO-lipid IV(A) <=> CMP + H+ + kdo2-lipid iva  (cytosol)
   Genes: WP_000891565.1

5. Endotoxin Synthesis (lauroyl transferase), EC 2.3.1.-, 2.3.1.241
   kdo2-lipid iva + Dodecanoyl-ACP => Lauroyl-KDO2-lipid IV(A) + ACP  (cytosol)
   Genes: WP_005062003.1

6. Endotoxin Synthesis (myristoyl transferase), EC 2.3.1.-
   Lauroyl-KDO2-lipid IV(A) + Myristoyl-ACP => kdo2-lipid a + ACP  (cytosol)
   Genes: WP_000448385.1

7. CMP-3-deoxy-D-manno-oct-2-ulosonate:lipid IVA 3-deoxy-D-manno-oct-2-ulosonate transferase, EC 2.4.99.12
   CMP-KDO + Lipid IV(A) <=> CMP + H+ + KDO-lipid IV(A)  (cytosol)
   Genes: WP_000891565.1

8. D-glycero-beta-D-manno-heptose-7-phosphate aldose-ketose-isomerase, EC 5.3.1.28
   Sedoheptulose7-phosphate <=> D-Glycero-D-manno-heptose7-phosphate  (cytosol)
   Genes: WP_000284050.1

9. ATP:D-glycero-beta-D-manno-heptose 7-phosphate 1-phosphotransferase, EC 2.7.1.167
   ATP + D-Glycero-D-manno-heptose7-phosphate => ADP + H+ + D-Glycero-D-manno-heptose1-7-bisphosphate  (cytosol)
   Genes: WP_000869173.1 or WP_000869173.1

10. D-glycero-beta-D-manno-heptose 1,7-bisphosphate 7-phosphohydrolase, EC 3.1.3.82
   H2O + D-Glycero-D-manno-heptose1-7-bisphosphate => Phosphate + D-Glycero-D-manno-heptose1-phosphate  (cytosol)
   Genes: WP_001140187.1

11. ATP:D-glycero-beta-D-manno-heptose 1-phosphate adenylyltransferase, EC 2.7.7.70
   ATP + D-Glycero-D-manno-heptose1-phosphate => PPi + ADP-D-glycero-D-manno-heptose  (cytosol)
   Genes: WP_000869173.1 or WP_000869173.1

12. ADP-D-glycero-D-manno-heptose 6-epimerase, EC 5.1.3.20
   ADP-D-glycero-D-manno-heptose <=> ADP-L-glycero-D-manno-heptose  (cytosol)
   Genes: WP_000587750.1

13. (R)-3-Hydroxytetradecanoly-[acyl-carrier-protein]:UDP-N-acetyl-glucosamine 3-O-(3-hydroxytetradecanoyl)transferase, EC 2.3.1.129
   UDP-N-acetylglucosamine + H+ + HMA => UDP-3-O-(beta-hydroxymyristoyl)-N-acetylglucosamine + ACP  (cytosol)
   Genes: WP_000565966.1 or WP_000248097.1 or WP_000103754.1

14. UDP-3-O-[(3R)-3-hydroxymyristoyl]-N-acetylglucosamine amidohydrolase, EC 3.5.1.108
   H2O + UDP-3-O-(beta-hydroxymyristoyl)-N-acetylglucosamine <=> Acetate + UDP-3-O-(beta-hydroxymyristoyl)-D-glucosamine  (cytosol)
   Genes: WP_000595482.1

15. (3R)-3-hydroxymyristoyl-[acyl-carrier protein]:UDP-3-O-[(3R)-3-hydroxymyristoyl]-alpha-D-glucosamine N-acetyltransferase, EC 2.3.1.191
   UDP-3-O-(beta-hydroxymyristoyl)-D-glucosamine + HMA => UDP-2,3-bis(3-hydroxytetradecanoyl)glucosamine + ACP  (cytosol)
   Genes: WP_001139282.1

16. UDP-2,3-bis(3-hydroxytetradecanoyl)glucosamine:2,3-bis-(3-hydroxytetradecanoyl)-alpha-D-glucosaminyl-1-phosphate 2,3-bis(3-hydroxytetradecanoyl)-glucosaminyltransferase, EC 2.4.1.182
   UDP-2,3-bis(3-hydroxytetradecanoyl)glucosamine + Lipid X <=> UDP + Lipid A disaccharide  (cytosol)
   Genes: WP_000132065.1

17. ATP:2,3,2',3'-tetrakis(3-hydroxytetradecanoyl)-D-glucosaminyl-beta-D-1,6-glucosaminyl-alpha-phosphate 4-O'-phosphotransferase, EC 2.7.1.130
   ATP + Lipid A disaccharide => ADP + H+ + Lipid IV(A)  (cytosol)
   Genes: WP_000570540.1

18. UDP-2,3-bis[(3R)-3-hydroxymyristoyl]-alpha-D-glucosamine 2,3-bis[(3R)-3-hydroxymyristoyl]-beta-D-glucosaminyl 1-phosphate phosphohydrolase, EC 3.6.1.54
   H2O + UDP-2,3-bis(3-hydroxytetradecanoyl)glucosamine => 2 H+ + UMP + Lipid X  (cytosol)
   Genes: WP_000212252.1

19. D-glycero-alpha-D-manno-heptose 7-phosphate aldose-ketose-isomerase, EC 5.3.1.28
   Sedoheptulose7-phosphate <=> (5R)-5-[(1R)-1-hydroxy-2-(phosphonatooxy)ethyl]-alpha-D-lyxopyranose  (cytosol)
   Genes: WP_000284050.1

Genes: WP_000570540.1, WP_000811065.1, WP_000869173.1, WP_000030016.1, WP_001140187.1, WP_000132065.1, WP_000448385.1, WP_001139282.1, WP_000284050.1, WP_000595482.1, WP_000011599.1, WP_005062003.1, WP_000891565.1, WP_000565966.1, WP_000248097.1, WP_000103754.1, WP_000212252.1, WP_000587750.1

Subsystem: Lipopolysaccharide biosynthesis